Riboflavin metabolism in an organism or community that the file does not name
Subsystem of 1496.6000.PATRIC.KEGGprot.bhi (csbl/cdifficile_diet_interactions), a genome-scale metabolic model of an organism or community that the file does not name. It holds 10 reactions and 16 genes.
The model file names no subsystems; reactions are grouped by the subsystem or pathway that their identifiers have in BiGG, VMH, KEGG or MetaCyc, so a group may be only a fragment of its pathway.
Gene identifiers with a prefix, such as bha:BH0497, appear to be sequence matches in KEGG and can belong to other species.

1. 5-amino-6-(5-phosphoribitylamino)uracil phosphatase (rxn31834_c), EC 3.1.3.-, 3.1.3.104
   5-Amino-6--5-phosphoribitylaminouracil + H2O → 4--1-D-Ribitylamino-5-aminouracil + Phosphate  (cytosol)
   Genes: bha:BH0497 or erm:EYR00_04730 or ebm:SG0102_09960 or vhl:BME96_15615 or sje:AAV35_001515 or fpd:CTM68_09610 or bso:BSNT_06749

2. 5-amino-6-(D-ribitylamino)uracil butanedionetransferase (rxn32021_c), EC 2.5.1.78
   4--1-D-Ribitylamino-5-aminouracil + 3-4-dihydroxy-2-butanone4-phosphate → 2 H2O + Phosphate + H+ + 6-7-Dimethyl-8--1-D-ribityllumazine  (cytosol)
   Genes: cdf:CD630_16970

3. 6,7-Dimethyl-8-(1-D-ribityl)lumazine:6,7-dimethyl-8-(1-D-ribityl) (rxn32591_c), EC 2.5.1.9
   2 6-7-Dimethyl-8--1-D-ribityllumazine + H+ → Riboflavin + 4--1-D-Ribitylamino-5-aminouracil  (cytosol)
   Genes: cdf:CD630_16990

4. ATP:riboflavin 5'-phosphotransferase (rxn32424_c), EC 2.7.1.26
   ATP + Riboflavin ⇌ ADP + FMN  (cytosol)
   Genes: sbr:SY1_23010 or cdf:CD630_13150 or fpla:A4U99_08190 or fsa:C5Q98_01020

5. Fmn Hydrolase (rxn38689_c), EC 3.1.3.-, 3.1.3.102, 3.1.3.2
   FMN + H2O → Riboflavin + Phosphate + H+  (cytosol)
   Genes: erm:EYR00_04730 or ebm:SG0102_09960

6. ATP:FMN adenylyltransferase (rxn33129_c), EC 2.7.7.2
   ATP + FMN → PPi + FAD  (cytosol)
   Genes: sbr:SY1_23010 or cdf:CD630_13150 or fpla:A4U99_08190 or fsa:C5Q98_01020

7. 3,4-Dihydroxy-2-butanone 4-phosphate synthase (rxn32814_c), EC 4.1.99.12
   D-Ribulose5-phosphate → 3-4-dihydroxy-2-butanone4-phosphate + Formate + H+  (cytosol)
   Genes: cdf:CD630_16980

8. GTP 7,8-8,9-dihydrolase (diphosphate-forming) (rxn32287_c), EC 3.5.4.25
   3 H2O + GTP → 2,5-Diamino-6-(5'-phosphoribosylamino)-4-pyrimidineone + PPi + Formate + 3 H+  (cytosol)
   Genes: cdf:CD630_16980 or arn:CGK93_10245

9. 2,5-Diamino-6-hydroxy-4-(5-phosphoribosylamino)-pyrimidine 2-aminohydrolase (rxn32932_c), EC 3.5.4.26
   H2O + H+ + 2,5-Diamino-6-(5'-phosphoribosylamino)-4-pyrimidineone → 5-Amino-6--5-phosphoribosylaminouracil + NH3  (cytosol)
   Genes: cdf:CD630_17000

10. 5-Amino-6-(5-Phosphoribitylamino)Uracil:Nadp+ 1'-Oxidoreductase (rxn33143_c), EC 1.1.1.193
   NADP + 5-Amino-6--5-phosphoribitylaminouracil ⇌ NADPH + H+ + 5-Amino-6--5-phosphoribosylaminouracil  (cytosol)
   Genes: cdf:CD630_17000

Genes: bha:BH0497, erm:EYR00_04730, ebm:SG0102_09960, vhl:BME96_15615, sje:AAV35_001515, fpd:CTM68_09610, bso:BSNT_06749, cdf:CD630_16980, arn:CGK93_10245, cdf:CD630_17000, sbr:SY1_23010, cdf:CD630_13150, fpla:A4U99_08190, fsa:C5Q98_01020, cdf:CD630_16990, cdf:CD630_16970